Carbon fixation pathways in prokaryotes - Mannheimia varigena USDA-ARS-USMARC-1388
KEGG pathway mve00720
Organism: Mannheimia varigena USDA-ARS-USMARC-1388 (Prokaryotes > Bacteria > other Gammaproteobacteria > Mannheimia)
The steps and any description are KEGG's general ones. This genome's genes are matched to them by orthology.
Only part of this genome's gene assignments is listed here.
Class: Metabolism > Energy metabolism

Carbon fixation is an important pathway for autotrophs living in various environments. Plants and cyanobacteria fix CO2 as organic compounds using solar energy mainly by the reductive pentose phosphate cycle (also called Calvin cycle, Calvin-Benson cycle, or Calvin-Benson-Bassham cycle). There are, at least, five additional carbon fixation pathways known to exist in autotrophic bacteria and archaea, which differ in reducing compounds, energy source, and oxygen sensitivity of enzymes. (i) The reductive citric acid cycle (Arnon-Buchanan cycle) is found in microaerophiles and anaerobes, such as green sulfur bacteria. In one complete turn of this cycle, four molecules of CO2 are fixed by the enzymes that are sensitive to oxygen, resulting in the production of one molecule of oxaloacetate, which is itself an intermediate of the cycle. (ii) The reductive acetyl-CoA pathway (Wood-Ljungdahl pathway) is found in strictly anaerobic bacteria and archaea (Proteobacteria, Planctomycetes, Spirochaetes, and Euryarchaeota), some of which are methane-forming. A bifunctional enzyme, carbon monoxide dehydrogenase/acetyl-CoA synthase, catalyzes the reactions from CO2 to CO and from CO2 to a methyl group, and then to generate acetyl-CoA. (iii) The 3-hydroxypropionate bicycle is found in some green non-sulphur bacteria of the family Chloroflexaceae. In one complete turn of this bicycle, three molecules of bicarbonate are converted into one molecule of pyruvate. In addition, this bicycle provides the secondary benefit of useful intermediates for biosynthesis: acetyl-CoA, glyoxylate, and succinyl-CoA. (iv) The hydroxypropionate-hydroxybutyrate cycle is found in aerobic Crenarchaeota, Acidianus, Metallosphaera, and Sulfolobales. Some of the intermediates and the carboxylation reactions are the same as in the 3-hydroxypropionate bicycle. One complete turn of this cycle generates two molecules of acetyl-CoA, one of which is reutilized in the the cycle and the other is removed for cell material biosynthesis. (v) The dicarboxylate-hydroxybutyrate cycle was named after its intermediates: succinate (a kind of dicarboxylate) and hydroxybutyrate. This cycle has been found only in Ignicoccus hospitals, a strictly anaerobic hyperthermophilic archaea. Recent genome study suggests that this cycle may exist in Desulfurococcales (to which Ignicoccus belongs) and Thermoproteales (a taxon close to the origin of archaea). The first half of the cycle, from acetyl-CoA to succinate-CoA, corresponds to the reductive citric acid cycle and the latter half of the cycle, from succinate-CoA to two molecules of acetyl-CoA, corresponds to the hydroxypropionate-hydroxybutyrate cycle.

## Phosphate acetyltransferase-acetate kinase pathway, acetyl-CoA => acetate (module M00579, complete in this genome)
1. Acetyl-CoA <=> Acetyl phosphate. Acetyl-CoA + Orthophosphate <=> CoA + Acetyl phosphate (R00230, EC 2.3.1.8). Catalysed by phosphate acetyltransferase: X875_11000.
2. Acetyl phosphate <=> Acetate. ATP + Acetate <=> ADP + Acetyl phosphate (R00315, EC 2.7.2.1). Catalysed by acetate kinase: X875_10990.

## Reductive citrate cycle (Arnon-Buchanan cycle) (module M00173, partly present)
1. Acetyl-CoA => Pyruvate. Reaction R01196 or R10866.
2. Pyruvate => Phosphoenolpyruvate. Reaction R00199 or R00206.
3. Phosphoenolpyruvate => Oxaloacetate. Orthophosphate + Oxaloacetate <=> H2O + Phosphoenolpyruvate + CO2 (R00345, EC 4.1.1.31). Catalysed by phosphoenolpyruvate carboxylase: X875_13060.
4. Oxaloacetate => (S)-Malate. (S)-Malate + NAD+ <=> Oxaloacetate + NADH + H+ (R00342, EC 1.1.1.37). Catalysed by malate dehydrogenase: X875_4510.
5. (S)-Malate <=> Fumarate. (S)-Malate <=> Fumarate + H2O (R01082, EC 4.2.1.2). Catalysed by fumarate hydratase, class II: X875_710.
6. Fumarate <=> Succinate. Quinone + Succinate <=> Hydroquinone + Fumarate (R02164, EC 1.3.5.1). Catalysed by succinate dehydrogenase flavoprotein subunit: X875_20400; succinate dehydrogenase iron-sulfur subunit: X875_20390; succinate dehydrogenase subunit C: X875_20380; succinate dehydrogenase subunit D: X875_20370.
7. Succinate => Succinyl-CoA. ATP + Succinate + CoA <=> ADP + Orthophosphate + Succinyl-CoA (R00405, EC 6.2.1.5). Catalysed by succinyl-CoA synthetase alpha subunit: X875_9600; succinyl-CoA synthetase beta subunit: X875_9610.
8. Succinyl-CoA => 2-Oxoglutarate. Reaction R01197.
9. 2-Oxoglutarate => Isocitrate. Isocitrate + NADP+ <=> 2-Oxoglutarate + CO2 + NADPH + H+ (R00267, EC 1.1.1.42). Catalysed by isocitrate dehydrogenase: X875_10880.
10. Isocitrate => cis-Aconitate. Isocitrate <=> cis-Aconitate + H2O (R01900, EC 4.2.1.3). Catalysed by aconitate hydratase 2 / 2-methylisocitrate dehydratase: X875_10890.
11. cis-Aconitate => Citrate. Citrate <=> cis-Aconitate + H2O (R01325, EC 4.2.1.3). Catalysed by aconitate hydratase 2 / 2-methylisocitrate dehydratase: X875_10890.
12. Citrate => (3S)-Citryl-CoA. Reaction R01322.
13. (3S)-Citryl-CoA => Oxaloacetate + Acetyl-CoA. Reaction R00354.

## Further reactions
  Acetyl-CoA => Malonyl-CoA. ATP + Acetyl-CoA + HCO3- <=> ADP + Orthophosphate + Malonyl-CoA (R00742, EC 6.4.1.2). Catalysed by acetyl-CoA carboxylase, biotin carboxylase subunit: X875_19190; acetyl-CoA carboxylase carboxyl transferase subunit alpha: X875_1340; acetyl-CoA carboxylase carboxyl transferase subunit beta: X875_10680; acetyl-CoA carboxylase biotin carboxyl carrier protein: X875_19180.
  Acetoacetyl-CoA => Acetyl-CoA. 2 Acetyl-CoA <=> CoA + Acetoacetyl-CoA (R00238, EC 2.3.1.9). Catalysed by acetyl-CoA C-acetyltransferase: X875_13740.

## Modules complete in this genome
  Phosphate acetyltransferase-acetate kinase pathway, acetyl-CoA => acetate (M00579)
